Cell wall biosynthesis in Escherichia coli DEC9A
Subsystem of AGORA2 Escherichia coli DEC9A, a genome-scale metabolic model of Escherichia coli DEC9A, version 2.01. It holds 39 reactions and 38 genes.

reaction | equation | compartment | EC | gene rule | PMID
CDPEAS: R07384 | CMP + 2 H+ + Plasmenylethanolamine ⇌ 1-Alkenyl-2-acylglycerol + CDP-ethanolamine(1-) | cytosol | - | BF03_RS24345 or WP_000964126.1 | -
ETHAAL: Ethanolamine ammonia-lyase | Ethanolamine → Acetaldehyde + Ammonium | cytosol | 4.3.1.7 | BF03_RS10960 or (BF03_RS10965 or WP_000372364.1) or (WP_000423729.1 or BF03_RS18135) | -
ETHAP: Ethanolamine phosphorylase | Ethanolamine + phosphate → (2-Aminoethyl)phosphonate + Hydrogen peroxide | cytosol | 4.99.1.- | BF03_RS05630 | -
G1PACT: glucosamine-1-phosphate N-acetyltransferase | Acetyl-CoA + D-Glucosamine 1-phosphate → N-Acetyl-D-glucosamine 1-phosphate + CoA + H+ | cytosol | 2.3.1.157 | 868175.3.4638_5_4.peg | -
GLNSP1: glutamine synthetase (uaaAgld) | ATP + Ammonium + Undecaprenyl-diphospho-N-acetylmuramoyl-(N-acetylglucosamine)-L-alanyl-D-glutamyl-L-lysyl-D-alanyl-D-alanine → ADP + H+ + phosphate + Undecaprenyl-diphospho-N-acetylmuramoyl-(N-acetylglucosamine)-L-alanyl-D-glutaminyl-L-lysyl-D-alanyl-D-alanine | cytosol | 6.3.1.2 | BF03_RS04410 | -
HBCD: 3-hydroxybutyryl-CoA dehydrogenase | 3-hydroxyadipyl-CoA + NAD+ → 2 H+ + NADH + 3-Oxoadipyl-CoA | cytosol | 1.1.1.157 | - | -
HDG3PACT: Hexadecanoyl(palmitoyl)-glycerol-3-phosphate O-acyltransferase | Glycerol 3-phosphate + fa6coa,Iso-C16:0 CoA Isohexadecanoyl-CoA ⇌ 1-hexadecanoyl-sn-glycerol 3-phosphate + CoA | cytosol | - | (WP_001272796.1 or BF03_RS02380) or (BF03_RS07265 and BF03_RS18800) | -
PGAMT: phosphoglucosamine mutase | D-Glucosamine 1-phosphate ⇌ D-Glucosamine 6-phosphate | cytosol | 5.4.2.10 | 868175.3.4075_3.peg | -
SGAT: Stearoyl-glycerol-3-phosphate O-acyltransferase | Glycerol 3-phosphate + Stearoyl-CoA (n-C18:0CoA) → 1-octadecanoyl-sn-glycerol 3-phosphate + CoA | cytosol | - | (BF03_RS02380 or WP_001272796.1) or (BF03_RS07265 and BF03_RS18800) | -
TDG3PACT: Tetradecanoyl-CoA(myristoyl)-glycerol-3-phosphate O-acyltransferase | Glycerol 3-phosphate + Tetradecanoyl-CoA (n-C14:0CoA) ⇌ 1-tetradecanoyl-sn-glycerol 3-phosphate + CoA | cytosol | - | (WP_001272796.1 or BF03_RS02380) or (BF03_RS07265 and BF03_RS18800) | -
TDPAGTA: dTDP-4-amino-4,6-dideoxy-D-glucose transaminase | dTDP-4-dehydro-6-deoxy-alpha-D-glucose(2-) + L-glutamate → 2-Oxoglutarate + dTDP-4-amino-4,6-dideoxy-D-galactose | cytosol | 2.6.1.59 | BF03_RS23590 | -
TDPADGAT: dTDP-4-amino-4,6-dideoxy-D-glucose acetyltransferase | Acetyl-CoA + dTDP-4-amino-4,6-dideoxy-D-galactose → CoA + dTDP-4-acetamido-4,6-dideoxy-D-galactose + H+ | cytosol | 2.3.1.210 | BF03_RS23595 | -
TDPDRE: DTDP-4-Dehydrorhamnose 3, 5-Epimerase | dTDP-4-dehydro-6-deoxy-alpha-D-glucose(2-) → dTDP-4-dehydro-6-deoxy-L-mannose(2-) | cytosol | 5.1.3.13 | BF03_RS13400 or WP_001100797.1 | -
TECA5S140: myristoyl-lipoteichoic acid synthesis (n=24), linked, N-acetylglucosamine substituted | Myristoyllipoteichoic acid (n=24), linked, unsubstituted + 24 UDP-N-acetyl-alpha-D-glucosamine(2-) ⇌ 24 H+ + Myristoyllipoteichoic acid (n=24), linked, N-acetyl-D-glucosamine + 24 UDP | cytosol | 2.7.8.- | BF03_RS23625 | -
TECA5S160: palmitoyl-lipoteichoic acid synthesis (n=24), linked, N-acetylglucosamine substituted | Palmitoyllipoteichoic acid (n=24), linked, unsubstituted + 24 UDP-N-acetyl-alpha-D-glucosamine(2-) ⇌ 24 H+ + Palmitoyllipoteichoic acid (n=24), linked, N-acetyl-D-glucosamine + 24 UDP | cytosol | 2.7.8.- | BF03_RS23625 | -
TECA5S180: stearoyl-lipoteichoic acid synthesis (n=24), linked, N-acetylglucosamine substituted | Stearoyllipoteichoic acid (n=24), linked, unsubstituted + 24 UDP-N-acetyl-alpha-D-glucosamine(2-) ⇌ 24 H+ + Stearoyllipoteichoic acid (n=24), linked, N-acetyl-D-glucosamine + 24 UDP | cytosol | 2.7.8.- | BF03_RS23625 | -
TECA5SAI15: anteisopentadecanoyl-lipoteichoic acid synthesis (n=24), linked, N-acetylglucosamine substituted | Anteisopentadecanoyllipoteichoic acid (n=24), linked, unsubstituted + 24 UDP-N-acetyl-alpha-D-glucosamine(2-) ⇌ Anteisopentadecanoyllipoteichoic acid (n=24), linked, N-acetyl-D-glucosamine + 24 H+ + 24 UDP | cytosol | 2.7.8.- | BF03_RS23625 | -
TECA5SAI17: anteisoheptadecanoyl-lipoteichoic acid synthesis (n=24), linked, N-acetylglucosamine substituted | Anteisoheptadecanoyllipoteichoic acid (n=24), linked, unsubstituted + 24 UDP-N-acetyl-alpha-D-glucosamine(2-) ⇌ Anteisoheptadecanoyllipoteichoic acid (n=24), linked, N-acetyl-D-glucosamine + 24 H+ + 24 UDP | cytosol | 2.7.8.- | BF03_RS23625 | -
TECA5SI14: isotetradecanoyl-lipoteichoic acid synthesis (n=24), linked, N-acetylglucosamine substituted | Isotetradecanoyllipoteichoic acid (n=24), linked, unsubstituted + 24 UDP-N-acetyl-alpha-D-glucosamine(2-) ⇌ 24 H+ + Isotetradecanoyllipoteichoic acid (n=24), linked, N-acetyl-D-glucosamine + 24 UDP | cytosol | 2.7.8.- | BF03_RS23625 | -
TECA5SI15: isopentadecanoyl-lipoteichoic acid synthesis (n=24), linked, N-acetylglucosamine substituted | Isopentadecanoyllipoteichoic acid (n=24), linked, unsubstituted + 24 UDP-N-acetyl-alpha-D-glucosamine(2-) ⇌ 24 H+ + Isopentadecanoyllipoteichoic acid (n=24), linked, N-acetyl-D-glucosamine + 24 UDP | cytosol | 2.7.8.- | BF03_RS23625 | -
TECA5SI16: isohexadecanoyl-lipoteichoic acid synthesis (n=24), linked, N-acetylglucosamine substituted | Isohexadecanoyllipoteichoic acid (n=24), linked, unsubstituted + 24 UDP-N-acetyl-alpha-D-glucosamine(2-) ⇌ 24 H+ + Isohexadecanoyllipoteichoic acid (n=24), linked, N-acetyl-D-glucosamine + 24 UDP | cytosol | 2.7.8.- | BF03_RS23625 | -
TECA5SI17: isoheptadecanoyl-lipoteichoic acid synthesis (n=24), linked, N-acetylglucosamine substituted | Isoheptadecanoyllipoteichoic acid (n=24), linked, unsubstituted + 24 UDP-N-acetyl-alpha-D-glucosamine(2-) ⇌ 24 H+ + Isoheptadecanoyllipoteichoic acid (n=24), linked, N-acetyl-D-glucosamine + 24 UDP | cytosol | 2.7.8.- | BF03_RS23625 | -
UAPGR: UDP-N-acetylenolpyruvoylglucosamine reductase | H+ + NADPH + UDP-N-acetyl-3-O-(1-carboxyvinyl)-D-glucosamine → NADP+ + UDP-N-acetylmuramate | cytosol | 1.1.1.158 | BF03_RS02685 or WP_001016695.1 | -
UAMAS: UDP-N-acetylmuramoyl-L-alanine synthetase | L-alanine + ATP + UDP-N-acetylmuramate → ADP + H+ + phosphate + UDP-N-acetylmuramoyl-L-alanine | cytosol | 6.3.2.8 | BF03_RS24325 or (WP_000044874.1 or WP_000919227.1) | -
UAMAGS: UDP-N-acetylmuramoyl-L-alanyl-D-glutamate synthetase | ATP + D-Glutamate + UDP-N-acetylmuramoyl-L-alanine → ADP + H+ + phosphate + UDP-N-acetylmuramoyl-L-alanyl-D-glutamate | cytosol | 6.3.2.9 | BF03_RS24340 | -
AMAGLL: UDP-N-acetylmuramoyl-L-alanyl-D-glutamate:L-lysine ligase | ATP + L-lysine + UDP-N-acetylmuramoyl-L-alanyl-D-glutamate ⇌ ADP + H+ + phosphate + UDP-N-acetylmuramoyl-L-alanyl-alpha-D-glutamyl-L-lysine | cytosol | - | BF03_RS08430 or WP_000192748.1 | -
UAAGDS: UDP-N-acetylmuramoyl-L-alanyl-D-glutamyl-meso-2,6-diaminopimelate synthetase | meso-2,6-Diaminoheptanedioate + ATP + UDP-N-acetylmuramoyl-L-alanyl-D-glutamate → ADP + H+ + phosphate + UDP-N-acetylmuramoyl-L-alanyl-D-gamma-glutamyl-meso-2,6-diaminopimelate | cytosol | 6.3.2.13 | BF03_RS24355 | -
UGMDDS: UDP-N-acetylmuramoyl-L-alanyl-D-glutamyl-meso-2,6-diaminopimeloyl-D-alanyl-D-alanine synthetase | D-Alanyl-D-alanine + ATP + UDP-N-acetylmuramoyl-L-alanyl-D-gamma-glutamyl-meso-2,6-diaminopimelate → ADP + H+ + phosphate + UDP-N-acetylmuramoyl-L-alanyl-D-glutamyl-meso-2,6-diaminopimeloyl-D-alanyl-D-alanine | cytosol | 6.3.2.15 | - | -
PAPPT3: phospho-N-acetylmuramoyl-pentapeptide-transferase (meso-2,6-diaminopimelate) | Undecaprenyl phosphate + UDP-N-acetylmuramoyl-L-alanyl-D-glutamyl-meso-2,6-diaminopimeloyl-D-alanyl-D-alanine → Undecaprenyl-diphospho-N-acetylmuramoyl-L-alanyl-D-glutamyl-meso-2,6-diaminopimeloyl-D-alanyl-D-alanine + UMP | cytosol | 2.7.8.13 | WP_000964126.1 or BF03_RS24345 | -
UAGPT3: UDP-N-acetylglucosamine-N-acetylmuramyl-(pentapeptide)pyrophosphoryl-undecaprenol N-acetylglucosamine transferase | UDP-N-acetyl-alpha-D-glucosamine(2-) + Undecaprenyl-diphospho-N-acetylmuramoyl-L-alanyl-D-glutamyl-meso-2,6-diaminopimeloyl-D-alanyl-D-alanine → H+ + Undecaprenyl-diphospho-N-acetylmuramoyl-(N-acetylglucosamine)-L-ala-D-glu-meso-2,6-diaminopimeloyl-D-ala-D-ala + UDP | cytosol | 2.4.1.227 | WP_000016559.1 or BF03_RS24330 | -
GLNSP3: glutamine synthetase (uaagmda) | ATP + Ammonium + Undecaprenyl-diphospho-N-acetylmuramoyl-(N-acetylglucosamine)-L-ala-D-glu-meso-2,6-diaminopimeloyl-D-ala-D-ala → ADP + H+ + phosphate + Undecaprenyl-diphospho-N-acetylmuramoyl-(N-acetylglucosamine)-L-alanyl-D-glutaminyl-meso-2,6-diaminopimeloyl-D-alanyl-D-alanine | cytosol | 6.3.1.2 | BF03_RS04410 | -
PEPGLY: Peptidoglycan subunit synthesis | Peptidoglycan polymer (n-1 subunits) + H+ + Undecaprenyl-diphospho-N-acetylmuramoyl-(N-acetylglucosamine)-L-ala-D-glu-meso-2,6-diaminopimeloyl-D-ala-D-ala → Peptidoglycan polymer (n subunits) + CO2 + Undecaprenyl diphosphate | cytosol | - | BF03_RS05490 or BF03_RS24040 | -
UDCPDP: undecaprenyl-diphosphatase | H2O + Undecaprenyl diphosphate → H+ + phosphate + Undecaprenyl phosphate | cytosol | 3.6.1.27 | WP_000892317.1 or BF03_RS07275 or WP_001305111.1 | -
ACGAMT: UDP-N-acetylglucosamine:undecaprenylphosphate N-acetylglucosamine -1-phosphate transferase | UDP-N-acetyl-alpha-D-glucosamine(2-) + Undecaprenyl phosphate → UMP + Undecaprenyl diphospho N-acetyl-glucosamine | cytosol | 2.7.8.33 | BF03_RS23625 | -
PAPPT2: phospho-N-acetylmuramoyl-pentapeptide-transferase (gamma-glutamate) | UDP-N-acetylmuramoyl-L-alanyl-gamma-D-glutamyl-L-lysyl-D-alanyl-D-alanine + Undecaprenyl phosphate → Undecaprenyl-diphospho-N-acetylmuramoyl-L-alanyl-gamma-D-glutamyl-L-lysyl-D-alanyl-D-alanine + UMP | cytosol | 2.7.8.13 | BF03_RS24345 or WP_000964126.1 | -
UAGPT2: UDP-N-acetylglucosamine-N-acetylmuramyl-(pentapeptide)pyrophosphoryl-undecaprenol N-acetylglucosamine transferase | Undecaprenyl-diphospho-N-acetylmuramoyl-L-alanyl-gamma-D-glutamyl-L-lysyl-D-alanyl-D-alanine + UDP-N-acetyl-alpha-D-glucosamine(2-) → H+ + Undecaprenyl-diphospho-N-acetylmuramoyl-(N-acetylglucosamine)-L-alanyl-gamma-D-glutamyl-L-lysyl-D-alanyl-D-alanine + UDP | cytosol | 2.4.1.227 | BF03_RS24330 or WP_000016559.1 | -
GLNSP2: glutamine synthetase (uaaGgla) | ATP + Ammonium + Undecaprenyl-diphospho-N-acetylmuramoyl-(N-acetylglucosamine)-L-alanyl-gamma-D-glutamyl-L-lysyl-D-alanyl-D-alanine → ADP + H+ + phosphate + Undecaprenyl-diphospho-N-acetylmuramoyl-(N-acetylglucosamine)-L-alanyl-D-isoglutaminyl-L-lysyl-D-alanyl-D-alanine | cytosol | 6.3.1.2 | BF03_RS04410 | -
UDCPDPS: Undecaprenyl diphosphate synthase | Farnesyl diphosphate + 8 Isopentenyl diphosphate → 8 Diphosphate + Undecaprenyl diphosphate | cytosol | 2.5.1.31 | BF03_RS23925 | -
URFGTT | 2-Octaprenyl-6-methoxy-1,4-benzoquinone + S-Adenosyl-L-methionine → 2-Octaprenyl-3-methyl-6-methoxy-1,4-benzoquinone + S-Adenosyl-L-homocysteine + H+ | cytosol | 2.1.1.- | 868175.3.4575_13.peg | -